Biosynthesis of cofactors - Serratia bockelmannii K-L0007
KEGG pathway sboc01240
Organism: Serratia bockelmannii K-L0007
The steps and any description are KEGG's general ones. This genome's genes are matched to them by orthology.
Only part of this genome's gene assignments is listed here.
Class: Pathway map

[Glutathione biosynthesis, glutamate => glutathione (module M00118, complete in this genome)]
1) L-Glutamate => gamma-L-Glutamyl-L-cysteine. ATP + L-Glutamate + L-Cysteine <=> ADP + Orthophosphate + gamma-L-Glutamyl-L-cysteine (R00894, EC 6.3.2.2). Catalysed by glutamate---cysteine ligase: gshA (ACSJLU_000832).
2) gamma-L-Glutamyl-L-cysteine => Glutathione. ATP + gamma-L-Glutamyl-L-cysteine + Glycine <=> ADP + Orthophosphate + Glutathione (R00497, EC 6.3.2.3). Catalysed by glutathione synthase: gshB (ACSJLU_004192).

[Heme biosynthesis, plants and bacteria, glutamate => heme (module M00121, partly present)]
1) L-Glutamate => L-Glutamyl-tRNA(Glu). tRNA(Glu) + L-Glutamate + ATP <=> L-Glutamyl-tRNA(Glu) + Diphosphate + AMP (R05578, EC 6.1.1.17). Catalysed by glutamyl-tRNA synthetase: gltX (ACSJLU_003550).
2) L-Glutamyl-tRNA(Glu) => (S)-4-Amino-5-oxopentanoate. L-Glutamyl-tRNA(Glu) + NADPH + H+ <=> (S)-4-Amino-5-oxopentanoate + tRNA(Glu) + NADP+ (R04109, EC 1.2.1.70). Catalysed by glutamyl-tRNA reductase: hemA (ACSJLU_001982).
3) (S)-4-Amino-5-oxopentanoate => 5-Aminolevulinate. Reaction R02272.
4) 5-Aminolevulinate => Porphobilinogen. 2 5-Aminolevulinate <=> Porphobilinogen + 2 H2O (R00036, EC 4.2.1.24). Catalysed by porphobilinogen synthase: hemB (ACSJLU_000253).
5) Porphobilinogen => Hydroxymethylbilane. 4 Porphobilinogen + H2O <=> Hydroxymethylbilane + 4 Ammonia (R00084, EC 2.5.1.61). Catalysed by hydroxymethylbilane synthase: hemC (ACSJLU_000183).
6) Hydroxymethylbilane => Uroporphyrinogen III. Hydroxymethylbilane <=> Uroporphyrinogen III + H2O (R03165, EC 4.2.1.75). Catalysed by uroporphyrinogen-III synthase: hemD (ACSJLU_000182).
7) Uroporphyrinogen III => Coproporphyrinogen III. Uroporphyrinogen III <=> Coproporphyrinogen III + 4 CO2 (R03197, EC 4.1.1.37). Catalysed by uroporphyrinogen decarboxylase: hemE (ACSJLU_000299).
8) Coproporphyrinogen III => Protoporphyrinogen IX. Coproporphyrinogen III + Oxygen <=> Protoporphyrinogen IX + 2 CO2 + 2 H2O (R03220, EC 1.3.3.3). Catalysed by coproporphyrinogen III oxidase: hemF (ACSJLU_003591). Alternatively: Coproporphyrinogen III + 2 S-Adenosyl-L-methionine <=> Protoporphyrinogen IX + 2 CO2 + 2 L-Methionine + 2 5'-Deoxyadenosine (R06895, EC 1.3.98.3). Catalysed by oxygen-independent coproporphyrinogen III oxidase: hemN (ACSJLU_004883).
9) Protoporphyrinogen IX => Protoporphyrin. Reaction R03222 or R09489 or R12605.
10) Protoporphyrin => Heme. Reaction R00310.

[Siroheme biosynthesis, glutamyl-tRNA => siroheme (module M00846, partly present)]
1) L-Glutamyl-tRNA(Glu) => (S)-4-Amino-5-oxopentanoate. Reaction R04109 (hemA), as in step 2 of module M00121.
2) (S)-4-Amino-5-oxopentanoate => 5-Aminolevulinate. Reaction R02272.
3) 5-Aminolevulinate => Porphobilinogen. Reaction R00036 (hemB), as in step 4 of module M00121.
4) Porphobilinogen => Hydroxymethylbilane. Reaction R00084 (hemC), as in step 5 of module M00121.
5) Hydroxymethylbilane => Uroporphyrinogen III. Reaction R03165 (hemD), as in step 6 of module M00121.
6) Uroporphyrinogen III => Precorrin 2. 2 S-Adenosyl-L-methionine + Uroporphyrinogen III <=> 2 S-Adenosyl-L-homocysteine + Precorrin 2 (R03194, EC 2.1.1.107). Catalysed by uroporphyrin-III C-methyltransferase / precorrin-2 dehydrogenase / sirohydrochlorin ferrochelatase: cysG (ACSJLU_000793), cysG (ACSJLU_004629); uroporphyrin-III C-methyltransferase: hemX (ACSJLU_000181).
7) Precorrin 2 => Sirohydrochlorin. Precorrin 2 + NAD+ <=> Sirohydrochlorin + NADH + H+ (R03947, EC 1.3.1.76). Catalysed by uroporphyrin-III C-methyltransferase / precorrin-2 dehydrogenase / sirohydrochlorin ferrochelatase: cysG.
8) Sirohydrochlorin => Siroheme. Siroheme + 2 H+ <=> Fe2+ + Sirohydrochlorin (R02864, EC 4.99.1.4). Catalysed by uroporphyrin-III C-methyltransferase / precorrin-2 dehydrogenase / sirohydrochlorin ferrochelatase: cysG.

[Ubiquinone biosynthesis, prokaryotes, chorismate (+ polyprenyl-PP) => ubiquinol (module M00117, partly present)]
1) Chorismate <=> 4-Hydroxybenzoate. Reaction R01302.
2) 4-Hydroxybenzoate + all-trans-Polyprenyl diphosphate => 4-Hydroxy-3-polyprenylbenzoate. Reaction R05000.
3) 4-Hydroxy-3-polyprenylbenzoate => 2-Polyprenylphenol. Reaction R04985.
4) 2-Polyprenylphenol => 2-Polyprenyl-6-hydroxyphenol. 2-Polyprenylphenol + NADPH + H+ + Oxygen <=> 2-Polyprenyl-6-hydroxyphenol + NADP+ + H2O (R08768, EC 1.14.13.240). Catalysed by 2-polyprenylphenol 6-hydroxylase: ubiI (ACSJLU_004071).
5) 2-Polyprenyl-6-hydroxyphenol => 2-Polyprenyl-6-methoxyphenol. 2-Polyprenyl-6-hydroxyphenol + S-Adenosyl-L-methionine <=> 2-Polyprenyl-6-methoxyphenol + S-Adenosyl-L-homocysteine (R08769, EC 2.1.1.222). Catalysed by 2-polyprenyl-6-hydroxyphenyl methylase / 3-demethylubiquinone-9 3-methyltransferase: ubiG (ACSJLU_003394).
6) 2-Polyprenyl-6-methoxyphenol => 2-Methoxy-6-all-trans-polyprenyl-1,4-benzoquinol. 2-Polyprenyl-6-methoxyphenol + Oxygen <=> 2-Methoxy-6-all-trans-polyprenyl-1,4-benzoquinol + H2O (R12658, EC 1.14.13.-). Catalysed by 2-octaprenyl-6-methoxyphenol hydroxylase: ubiH (ACSJLU_004072).
7) 2-Methoxy-6-all-trans-polyprenyl-1,4-benzoquinol => 5-Methoxy-2-methyl-3-(all-trans-polyprenyl)benzene-1,4-diol. Reaction R09737.
8) 5-Methoxy-2-methyl-3-(all-trans-polyprenyl)benzene-1,4-diol => 3-Demethylubiquinol. 5-Methoxy-2-methyl-3-(all-trans-polyprenyl)benzene-1,4-diol + Reduced acceptor + Oxygen <=> 3-Demethylubiquinol + Acceptor + H2O (R12067, EC 1.14.99.60). Catalysed by 3-demethoxyubiquinol 3-hydroxylase: ubiF (ACSJLU_001142).
9) 3-Demethylubiquinol => Ubiquinol. S-Adenosyl-L-methionine + 3-Demethylubiquinol <=> S-Adenosyl-L-homocysteine + Ubiquinol (R12657, EC 2.1.1.64). Catalysed by 2-polyprenyl-6-hydroxyphenyl methylase / 3-demethylubiquinone-9 3-methyltransferase: ubiG.

[Pyridoxal phosphate biosynthesis, erythrose-4P => pyridoxal-P (module M00124, partly present)]
1) D-Erythrose 4-phosphate <=> 4-Phospho-D-erythronate. D-Erythrose 4-phosphate + NAD+ + H2O <=> 4-Phospho-D-erythronate + NADH + H+ (R01825, EC 1.2.1.72). Catalysed by D-erythrose 4-phosphate dehydrogenase: epd (ACSJLU_004104).
2) 4-Phospho-D-erythronate <=> 2-Oxo-3-hydroxy-4-phosphobutanoate. Reaction R04210.
3) 2-Oxo-3-hydroxy-4-phosphobutanoate <=> O-Phospho-4-hydroxy-L-threonine. O-Phospho-4-hydroxy-L-threonine + 2-Oxoglutarate <=> 2-Oxo-3-hydroxy-4-phosphobutanoate + L-Glutamate (R05085, EC 2.6.1.52). Catalysed by phosphoserine aminotransferase: serC (ACSJLU_001698).
4) O-Phospho-4-hydroxy-L-threonine => 2-Amino-3-oxo-4-phosphonooxybutyrate. O-Phospho-4-hydroxy-L-threonine + NAD+ <=> 2-Amino-3-oxo-4-phosphonooxybutyrate + NADH + H+ (R05681, EC 1.1.1.262). Catalysed by 4-hydroxythreonine-4-phosphate dehydrogenase: pdxA (ACSJLU_000706).
5) 2-Amino-3-oxo-4-phosphonooxybutyrate => 3-Amino-2-oxopropyl phosphate. 2-Amino-3-oxo-4-phosphonooxybutyrate <=> 3-Amino-2-oxopropyl phosphate + CO2 (R07406, EC 1.1.1.262). Catalysed by 4-hydroxythreonine-4-phosphate dehydrogenase: pdxA.
6) 3-Amino-2-oxopropyl phosphate => Pyridoxine phosphate. Reaction R05838.
7) Pyridoxine phosphate => Pyridoxal phosphate. Reaction R00278.

[Molybdenum cofactor biosynthesis, GTP => molybdenum cofactor (module M00880, partly present)]
1) GTP => (8S)-3',8-Cyclo-7,8-dihydroguanosine 5'-triphosphate. GTP + S-Adenosyl-L-methionine + Reduced acceptor <=> (8S)-3',8-Cyclo-7,8-dihydroguanosine 5'-triphosphate + 5'-Deoxyadenosine + L-Methionine + Acceptor (R09394, EC 4.1.99.22). Catalysed by GTP 3',8-cyclase: moaA (ACSJLU_001260).
2) (8S)-3',8-Cyclo-7,8-dihydroguanosine 5'-triphosphate => Precursor Z. (8S)-3',8-Cyclo-7,8-dihydroguanosine 5'-triphosphate + H2O <=> Precursor Z + Diphosphate (R11372, EC 4.6.1.17). Catalysed by cyclic pyranopterin monophosphate synthase: moaC (ACSJLU_001262).
3) Precursor Z => Molybdopterin. Precursor Z + 2 Thiocarboxy-[sulfur-carrier protein] <=> Molybdopterin + 2 Sulfur-carrier protein (R09395, EC 2.8.1.12). Catalysed by molybdopterin synthase catalytic subunit: moaE (ACSJLU_001264).
4) Molybdopterin => Adenylated molybdopterin. ATP + Molybdopterin <=> Diphosphate + Adenylated molybdopterin (R09726, EC 2.7.7.75). Catalysed by molybdopterin adenylyltransferase: moaB (ACSJLU_001261).
5) Adenylated molybdopterin => Molybdoenzyme molybdenum cofactor. Reaction R09735.

[Further reactions]
2-Succinylbenzoate => 2-Succinylbenzoyl-CoA. ATP + 2-Succinylbenzoate + CoA <=> AMP + Diphosphate + 2-Succinylbenzoyl-CoA (R04030, EC 6.2.1.26). Catalysed by o-succinylbenzoate---CoA ligase: menE (ACSJLU_003405).
1,4-Dihydroxy-2-naphthoyl-CoA => 1,4-Dihydroxy-2-naphthoate. 1,4-Dihydroxy-2-naphthoyl-CoA + H2O <=> 1,4-Dihydroxy-2-naphthoate + CoA (R07262, EC 3.1.2.28). Catalysed by 1,4-dihydroxy-2-naphthoyl-CoA hydrolase: menI (ACSJLU_002167).
Malonyl-[acyl-carrier protein] => Malonyl-[acp] methyl ester. S-Adenosyl-L-methionine + Malonyl-[acyl-carrier protein] <=> S-Adenosyl-L-homocysteine + Malonyl-[acp] methyl ester (R09543, EC 2.1.1.197). Catalysed by malonyl-CoA O-methyltransferase: bioC (ACSJLU_001253).
Malonyl-[acp] methyl ester => 3-Ketoglutaryl-[acp] methyl ester. Malonyl-[acp] methyl ester + Malonyl-[acyl-carrier protein] <=> 3-Ketoglutaryl-[acp] methyl ester + CO2 + Acyl-carrier protein (R10115, EC 2.3.1.179, 2.3.1.41). Catalysed by 3-oxoacyl-[acyl-carrier-protein] synthase I: fabB (ACSJLU_003487); 3-oxoacyl-[acyl-carrier-protein] synthase II: fabF (ACSJLU_001741), fabF (ACSJLU_001879).
Glutaryl-[acp] methyl ester => 3-Ketopimeloyl-[acp] methyl ester. Glutaryl-[acp] methyl ester + Malonyl-[acyl-carrier protein] <=> 3-Ketopimeloyl-[acp] methyl ester + CO2 + Acyl-carrier protein (R10119, EC 2.3.1.179, 2.3.1.41). Catalysed by 3-oxoacyl-[acyl-carrier-protein] synthase I: fabB; 3-oxoacyl-[acyl-carrier-protein] synthase II: fabF.
Pimeloyl-[acyl-carrier protein] methyl ester => Pimeloyl-[acyl-carrier protein]. Pimeloyl-[acyl-carrier protein] methyl ester + H2O <=> Pimeloyl-[acyl-carrier protein] + Methanol (R09725, EC 3.1.1.85). Catalysed by pimeloyl-[acyl-carrier protein] methyl ester esterase: bioH (ACSJLU_004661).
GTP => 2,5-Diamino-6-(5-phospho-D-ribosylamino)pyrimidin-4(3H)-one. GTP + 4 H2O <=> Formate + 2,5-Diamino-6-(5-phospho-D-ribosylamino)pyrimidin-4(3H)-one + 2 Orthophosphate (R00425, EC 3.5.4.25). Catalysed by GTP cyclohydrolase II: ribA (ACSJLU_002630).
5-Amino-6-(5'-phospho-D-ribitylamino)uracil => 5-Amino-6-(1-D-ribitylamino)uracil. 5-Amino-6-(5'-phospho-D-ribitylamino)uracil + H2O <=> 5-Amino-6-(1-D-ribitylamino)uracil + Orthophosphate (R07280, EC 3.1.3.104). Catalysed by FMN hydrolase / 5-amino-6-(5-phospho-D-ribitylamino)uracil phosphatase: yigB (ACSJLU_000190).
L-Tyrosine => Iminoglycine. L-Tyrosine + S-Adenosyl-L-methionine + Reduced acceptor <=> Iminoglycine + 4-Cresol + 5'-Deoxyadenosine + L-Methionine + Acceptor (R10246, EC 4.1.99.19). Catalysed by 2-iminoacetate synthase: thiH (ACSJLU_000291).
Thiamin monophosphate => Thiamin diphosphate. ATP + Thiamin monophosphate <=> ADP + Thiamin diphosphate (R00617, EC 2.7.4.16). Catalysed by thiamine-monophosphate kinase: thiL (ACSJLU_000998).
Nicotinate D-ribonucleotide => Deamino-NAD+. ATP + Nicotinate D-ribonucleotide <=> Diphosphate + Deamino-NAD+ (R03005, EC 2.7.7.18). Catalysed by nicotinate-nucleotide adenylyltransferase: nadD (ACSJLU_001125).
Glycine => 5-Aminolevulinate. Succinyl-CoA + Glycine <=> 5-Aminolevulinate + CoA + CO2 (R00830, EC 2.3.1.37). Catalysed by 5-aminolevulinate synthase: hemA (ACSJLU_001788).
7,8-Dihydroneopterin => 6-(Hydroxymethyl)-7,8-dihydropterin. 7,8-Dihydroneopterin <=> Glycolaldehyde + 6-(Hydroxymethyl)-7,8-dihydropterin (R03504, EC 4.1.2.25). Catalysed by 7,8-dihydroneopterin aldolase/epimerase/oxygenase: folB (ACSJLU_004284).
6-(Hydroxymethyl)-7,8-dihydropterin => Dihydropteroate. 6-(Hydroxymethyl)-7,8-dihydropterin + 4-Aminobenzoate <=> Dihydropteroate + H2O (R03066, EC 2.5.1.15). Catalysed by dihydropteroate synthase: folP (ACSJLU_000437).
6-Hydroxymethyl-7,8-dihydropterin diphosphate => Dihydropteroate. 6-Hydroxymethyl-7,8-dihydropterin diphosphate + 4-Aminobenzoate <=> Diphosphate + Dihydropteroate (R03067, EC 2.5.1.15). Catalysed by dihydropteroate synthase: folP.
Dihydrofolate <=> Tetrahydrofolate. Tetrahydrofolate + NAD+ <=> Dihydrofolate + NADH + H+ (R00936, EC 1.5.1.3). Catalysed by dihydrofolate reductase: folA (ACSJLU_000700).
Dihydrofolate <=> Tetrahydrofolate. Tetrahydrofolate + NADP+ <=> Dihydrofolate + NADPH + H+ (R00939, EC 1.5.1.3). Catalysed by dihydrofolate reductase: folA.
Pantetheine 4'-phosphate => Dephospho-CoA. ATP + Pantetheine 4'-phosphate <=> Diphosphate + Dephospho-CoA (R03035, EC 2.7.7.3). Catalysed by pantetheine-phosphate adenylyltransferase: coaD (ACSJLU_004851).
L-Glutamine => Carbamoyl phosphate. 2 ATP + L-Glutamine + HCO3- + H2O <=> 2 ADP + Orthophosphate + L-Glutamate + Carbamoyl phosphate (R00575, EC 6.3.5.5). Catalysed by carbamoyl-phosphate synthase large subunit: carB (ACSJLU_000694); carbamoyl-phosphate synthase small subunit: carA (ACSJLU_000693).
Orotate + 5-Phospho-alpha-D-ribose 1-diphosphate => Orotidine 5'-phosphate. Orotidine 5'-phosphate + Diphosphate <=> Orotate + 5-Phospho-alpha-D-ribose 1-diphosphate (R01870, EC 2.4.2.10). Catalysed by orotate phosphoribosyltransferase: pyrE (ACSJLU_004859).
Orotidine 5'-phosphate => UMP. Orotidine 5'-phosphate <=> UMP + CO2 (R00965, EC 4.1.1.23). Catalysed by orotidine-5'-phosphate decarboxylase: pyrF (ACSJLU_002614).
8-Amino-7-oxononanoate => 7,8-Diaminononanoate. S-Adenosyl-L-methionine + 8-Amino-7-oxononanoate <=> S-Adenosyl-4-methylthio-2-oxobutanoate + 7,8-Diaminononanoate (R03231, EC 2.6.1.62). Catalysed by adenosylmethionine---8-amino-7-oxononanoate aminotransferase: bioA (ACSJLU_001250).
7,8-Diaminononanoate => Dethiobiotin. ATP + 7,8-Diaminononanoate + CO2 <=> ADP + Orthophosphate + Dethiobiotin (R03182, EC 6.3.3.3). Catalysed by dethiobiotin synthetase: bioD (ACSJLU_001254), bioD (ACSJLU_002265).
Iminoaspartate => Quinolinate. Quinolinate + 2 H2O + Orthophosphate <=> Iminoaspartate + Glycerone phosphate (R04292, EC 2.5.1.72). Catalysed by quinolinate synthase: nadA (ACSJLU_001218).
L-Aspartate => beta-Alanine. L-Aspartate <=> beta-Alanine + CO2 (R00489, EC 4.1.1.11). Catalysed by aspartate 1-decarboxylase: panD (ACSJLU_004165).
(R)-Pantoate + beta-Alanine => Pantothenate. ATP + (R)-Pantoate + beta-Alanine <=> AMP + Diphosphate + Pantothenate (R02473, EC 6.3.2.1). Catalysed by pantoate--beta-alanine ligase: panC (ACSJLU_004164).
Pantothenate => D-4'-Phosphopantothenate. ATP + Pantothenate <=> ADP + D-4'-Phosphopantothenate (R03018, EC 2.7.1.33). Catalysed by type I pantothenate kinase: coaA (ACSJLU_000271).
8-Amino-7-(carboxyamino)nonanoate => Dethiobiotin. 8-Amino-7-(carboxyamino)nonanoate + ATP <=> Dethiobiotin + ADP + Orthophosphate (R12934, EC 6.3.3.3). Catalysed by dethiobiotin synthetase: bioD.
UTP => CTP. ATP + UTP + Ammonia <=> ADP + Orthophosphate + CTP (R00571, EC 6.3.4.2). Catalysed by CTP synthase: pyrG (ACSJLU_000777).
UTP => CTP. ATP + UTP + L-Glutamine + H2O <=> ADP + Orthophosphate + CTP + L-Glutamate (R00573, EC 6.3.4.2). Catalysed by CTP synthase: pyrG.
5,10-Methylenetetrahydrofolate <=> 5,10-Methenyltetrahydrofolate. 5,10-Methylenetetrahydrofolate + NADP+ <=> 5,10-Methenyltetrahydrofolate + NADPH (R01220, EC 1.5.1.5). Catalysed by methylenetetrahydrofolate dehydrogenase (NADP+) / methenyltetrahydrofolate cyclohydrolase: folD (ACSJLU_001091).
5,10-Methenyltetrahydrofolate <=> 10-Formyltetrahydrofolate. 5,10-Methenyltetrahydrofolate + H2O <=> 10-Formyltetrahydrofolate + H+ (R01655, EC 3.5.4.9). Catalysed by methylenetetrahydrofolate dehydrogenase (NADP+) / methenyltetrahydrofolate cyclohydrolase: folD.
Chorismate => 4-Amino-4-deoxychorismate. Chorismate + L-Glutamine <=> 4-Amino-4-deoxychorismate + L-Glutamate (R01716, EC 2.6.1.85). Catalysed by para-aminobenzoate synthetase component I: pabB (ACSJLU_002792).
4-Amino-4-deoxychorismate => 4-Aminobenzoate. 4-Amino-4-deoxychorismate <=> 4-Aminobenzoate + Pyruvate (R05553, EC 4.1.3.38). Catalysed by 4-amino-4-deoxychorismate lyase: pabC (ACSJLU_001880).
Heme => Heme O. Heme + H2O + trans,trans-Farnesyl diphosphate <=> Heme O + Diphosphate (R07411, EC 2.5.1.141). Catalysed by heme o synthase: cyoE (ACSJLU_001009).
GTP => 7,8-Dihydroneopterin 3'-triphosphate. GTP + H2O <=> 7,8-Dihydroneopterin 3'-triphosphate + Formate (R00424, EC 3.5.4.16). Catalysed by GTP cyclohydrolase IB: folE2 (ACSJLU_002592).
7,8-Dihydroneopterin 3'-triphosphate => 6-Pyruvoyltetrahydropterin. 7,8-Dihydroneopterin 3'-triphosphate <=> 6-Pyruvoyltetrahydropterin + Triphosphate (R04286, EC 4.2.3.12). Catalysed by 6-pyruvoyltetrahydropterin/6-carboxytetrahydropterin synthase: queD (ACSJLU_000788).
Dihydrofolate <=> Folate. Dihydrofolate + NAD+ <=> Folate + NADH + H+ (R02235, EC 1.5.1.3). Catalysed by dihydrofolate reductase: folA.
Folate => Tetrahydrofolate. Tetrahydrofolate + 2 NAD+ <=> Folate + 2 NADH + 2 H+ (R00937, EC 1.5.1.3). Catalysed by dihydrofolate reductase: folA.
Folate => Tetrahydrofolate. Tetrahydrofolate + 2 NADP+ <=> Folate + 2 NADPH + 2 H+ (R00940, EC 1.5.1.3). Catalysed by dihydrofolate reductase: folA.
Dihydrofolate <=> Folate. Dihydrofolate + NADP+ <=> Folate + NADPH + H+ (R02236, EC 1.5.1.3). Catalysed by dihydrofolate reductase: folA.
Enzyme N6-(dihydrolipoyl)lysine <=> Enzyme N6-(lipoyl)lysine. Enzyme N6-(dihydrolipoyl)lysine + NAD+ <=> Enzyme N6-(lipoyl)lysine + NADH + H+ (R07618, EC 1.8.1.4). Catalysed by dihydrolipoyl dehydrogenase: lpdA (ACSJLU_004177).
L-Methionine => S-Adenosyl-L-methionine. Orthophosphate + Diphosphate + S-Adenosyl-L-methionine <=> ATP + L-Methionine + H2O (R00177, EC 2.5.1.6). Catalysed by S-adenosylmethionine synthetase: metK (ACSJLU_004147).
Nicotinamide => Nicotinate. Nicotinamide + H2O <=> Nicotinate + Ammonia (R01268, EC 3.5.1.19). Catalysed by nicotinamidase/pyrazinamidase: pncA (ACSJLU_002706).
Nicotinate => Nicotinate D-ribonucleotide. Nicotinate D-ribonucleotide + Diphosphate + ADP + Orthophosphate <=> Nicotinate + 5-Phospho-alpha-D-ribose 1-diphosphate + ATP + H2O + H+ (R01724, EC 6.3.4.21). Catalysed by nicotinate phosphoribosyltransferase: pncB (ACSJLU_001724).
7,8-Dihydrobiopterin => Tetrahydrobiopterin. Tetrahydrobiopterin + NADP+ <=> 7,8-Dihydrobiopterin + NADPH + H+ (R11765, EC 1.5.1.3). Catalysed by dihydrofolate reductase: folA.

[Other genes on the map]
folK (ACSJLU_004160): 2-amino-4-hydroxy-6-hydroxymethyldihydropteridine diphosphokinase [K00950; EC 2.7.6.3]

[Modules complete in this genome]
Thiamine biosynthesis, prokaryotes, AIR (+ DXP/tyrosine) => TMP/TPP (M00127)
Glutathione biosynthesis, glutamate => glutathione (M00118)
